A KEGG organism pathway
Organism: Providencia rettgeri (Prokaryotes > Bacteria > Enterobacteria > Providencia) (part 8 of 9)
The steps and any description are KEGG's general ones. This genome's genes are matched to them by orthology.

## Further reactions
* UDP-N-acetylmuramoyl-L-alanyl-D-glutamyl-6-carboxy-L-lysyl-D-alanyl-D-alanine <=> Undecaprenyl-diphospho-N-acetylmuramoyl-L-alanyl-D-glutamyl-meso-2,6-diaminopimeloyl-D-alanyl-D-alanine. UDP-N-acetylmuramoyl-L-alanyl-D-glutamyl-6-carboxy-L-lysyl-D-alanyl-D-alanine + di-trans,poly-cis-Undecaprenyl phosphate <=> UMP + Undecaprenyl-diphospho-N-acetylmuramoyl-L-alanyl-D-glutamyl-meso-2,6-diaminopimeloyl-D-alanyl-D-alanine (R05630, EC 2.7.8.13). Catalysed by phospho-N-acetylmuramoyl-pentapeptide-transferase: mraY (RB151_030480).
* Undecaprenyl-diphospho-N-acetylmuramoyl-L-alanyl-D-glutamyl-meso-2,6-diaminopimeloyl-D-alanyl-D-alanine <=> Undecaprenyl-diphospho-N-acetylmuramoyl-(N-acetylglucosamine)-L-alanyl-D-glutamyl-meso-2,6-diaminopimeloyl-D-alanyl-D-alanine. Undecaprenyl-diphospho-N-acetylmuramoyl-L-alanyl-D-glutamyl-meso-2,6-diaminopimeloyl-D-alanyl-D-alanine + UDP-N-acetyl-alpha-D-glucosamine <=> Undecaprenyl-diphospho-N-acetylmuramoyl-(N-acetylglucosamine)-L-alanyl-D-glutamyl-meso-2,6-diaminopimeloyl-D-alanyl-D-alanine + UDP (R05032, EC 2.4.1.227). Catalysed by UDP-N-acetylglucosamine--N-acetylmuramyl-(pentapeptide) pyrophosphoryl-undecaprenol N-acetylglucosamine transferase: murG (RB151_030450).
* UDP-glucose <=> D-Glucose 1-phosphate. UDP-glucose + H2O <=> UMP + D-Glucose 1-phosphate (R00287, EC 3.6.1.9). Catalysed by nucleoside triphosphate diphosphatase: mazG.
* Sucrose <=> D-Glucose + D-Fructose. Sucrose + H2O <=> D-Fructose + D-Glucose (R00801, EC 3.2.1.26). Catalysed by beta-fructofuranosidase: sacA (RB151_034510).
* 3-Dehydro-L-gulonate <=> 3-Dehydro-L-gulonate 6-phosphate. 3-Dehydro-L-gulonate + ATP <=> 3-Dehydro-L-gulonate 6-phosphate + ADP (R07127, EC 2.7.1.53). Catalysed by L-xylulokinase: lyx_1 (RB151_011020), lyx_2 (RB151_011030), lyx_3 (RB151_039300).
* L-Xylulose <=> L-Xylulose 5-phosphate. ATP + L-Xylulose <=> ADP + L-Xylulose 5-phosphate (R01901, EC 2.7.1.53). Catalysed by L-xylulokinase: lyx_1, lyx_2, lyx_3.
* O-Succinyl-L-homoserine <=> 2-Oxobutanoate. O-Succinyl-L-homoserine + H2O <=> 2-Oxobutanoate + Succinate + Ammonia (R00999, EC 2.5.1.48). Catalysed by cystathionine gamma-synthase: metB.
* O-Succinyl-L-homoserine <=> L-Homocysteine. O-Succinyl-L-homoserine + Hydrogen sulfide <=> L-Homocysteine + Succinate (R01288, EC 2.5.1.48). Catalysed by cystathionine gamma-synthase: metB.
* Indolepyruvate <=> Indole-3-acetaldehyde. Indolepyruvate <=> Indole-3-acetaldehyde + CO2 (R01974, EC 4.1.1.74). Catalysed by indolepyruvate decarboxylase: ipdC (RB151_020410).
* 3-Indoleacetonitrile <=> Indole-3-acetate. 3-Indoleacetonitrile + 2 H2O <=> Indole-3-acetate + Ammonia (R03093, EC 3.5.5.1). Catalysed by nitrilase: nitA.
* 4-Hydroxybenzoyl-CoA <=> 4-Hydroxybenzoate. 4-Hydroxybenzoyl-CoA + H2O <=> 4-Hydroxybenzoate + CoA (R01301, EC 3.1.2.23). Catalysed by 4-hydroxybenzoyl-CoA thioesterase: RB151_004970.
* Phenylacetyl-CoA <=> Phenylacetic acid. Phenylacetyl-CoA + H2O <=> Phenylacetic acid + CoA (R09840, EC 3.1.2.-). Catalysed by acyl-CoA thioesterase: paaI (RB151_002350).
* 3,4-Dihydroxyphenylacetaldehyde <=> 3,4-Dihydroxyphenylacetate. 3,4-Dihydroxyphenylacetaldehyde + NAD+ + H2O <=> 3,4-Dihydroxyphenylacetate + NADH + H+ (R03300, EC 1.2.1.39). Catalysed by phenylacetaldehyde dehydrogenase: feaB.
* 3-Hydroxyanthranilate <=> Cinnavalininate. 2 3-Hydroxyanthranilate + 4 Oxygen <=> Cinnavalininate + 2 Superoxide + 2 Hydrogen peroxide + 2 H+ (R02670, EC 1.11.1.6). Catalysed by catalase: katA (RB151_026500).
* Nicotinate D-ribonucleotide <=> Nicotinate. Nicotinate D-ribonucleotide + Diphosphate + ADP + Orthophosphate <=> Nicotinate + 5-Phospho-alpha-D-ribose 1-diphosphate + ATP + H2O + H+ (R01724, EC 6.3.4.21). Catalysed by nicotinate phosphoribosyltransferase: pncB (RB151_013390).
* Nicotinate <=> Nicotinamide. Nicotinamide + H2O <=> Nicotinate + Ammonia (R01268, EC 3.5.1.19). Catalysed by nicotinamidase/pyrazinamidase: RB151_023810.
* Nicotinate D-ribonucleotide <=> Deamino-NAD+. Deamino-NAD+ + H2O <=> AMP + Nicotinate D-ribonucleotide (R03004, EC 3.6.1.22, 3.6.1.9). Catalysed by NAD+ diphosphatase: nudC (RB151_004150); nucleoside triphosphate diphosphatase: mazG.
* Nicotinate D-ribonucleotide <=> Nicotinate D-ribonucleoside. Nicotinate D-ribonucleotide + H2O <=> Nicotinate D-ribonucleoside + Orthophosphate (R03346, EC 3.1.3.5). Catalysed by 5'-nucleotidase: yhcR; 5'/3'-nucleotidase: surE_1, surE_2; 5'-nucleotidase / UDP-sugar diphosphatase: yfkN_2.
* Nicotinate D-ribonucleoside <=> Nicotinate. Nicotinate D-ribonucleoside + Orthophosphate <=> Nicotinate + alpha-D-Ribose 1-phosphate + H+ (R02295, EC 2.4.2.1). Catalysed by purine-nucleoside phosphorylase: punA; purine-nucleoside phosphorylase: deoD.
* NAD+ <=> NADP+. ATP + NAD+ <=> ADP + NADP+ (R00104, EC 2.7.1.23). Catalysed by NAD+ kinase: ppnK_2 (RB151_028690).
* NAD+ <=> NADP+. NADPH + NAD+ <=> NADP+ + NADH (R00112, EC 1.6.1.1). Catalysed by NAD(P) transhydrogenase: sthA (RB151_043060).
* NAD+ <=> Nicotinamide. NAD+ + Histone N6-acetyl-L-lysine + H2O <=> Nicotinamide + Histone-L-lysine + O-Acetyl-ADP-ribose + H+ (R10633, EC 2.3.1.286). Catalysed by NAD-dependent protein deacetylase/lipoamidase: cobB (RB151_025340).
* NAD+ <=> Nicotinamide. NAD+ + Protein N6-acetyl-L-lysine + H2O <=> Nicotinamide + Protein lysine + O-Acetyl-ADP-ribose + H+ (R10634, EC 2.3.1.286). Catalysed by NAD-dependent protein deacetylase/lipoamidase: cobB.
* NAD+ <=> NADP+. NADPH + NAD+ + H+ <=> NADP+ + NADH + H+ (R13176, EC 7.1.1.1). Catalysed by proton-translocating NAD(P)+ transhydrogenase subunit alpha: pntA (RB151_021390); proton-translocating NAD(P)+ transhydrogenase subunit beta: pntB (RB151_021400).
* dGDP <=> dGTP. dGTP + Pyruvate <=> dGDP + Phosphoenolpyruvate (R01858, EC 2.7.1.40). Catalysed by pyruvate kinase: pykF, pykA.
* dGDP <=> dGMP. ATP + dGMP <=> ADP + dGDP (R02090, EC 2.7.4.8). Catalysed by guanylate kinase: gmk.
* dCDP <=> dCMP. ATP + dCMP <=> ADP + dCDP (R01665, EC 2.7.4.25). Catalysed by CMP/dCMP kinase: cmk.
* L-Galactonate <=> D-Tagaturonate. L-Galactonate + NAD+ <=> D-Tagaturonate + NADH + H+ (R12146, EC 1.1.1.414). Catalysed by L-galactonate 5-dehydrogenase: yjjN (RB151_028060).
* L-Alanine <=> D-Alanine (R00401, EC 5.1.1.1). Catalysed by alanine racemase: alr_1 (RB151_005400), dadX (RB151_023870).
* Formate <=> CO2. Formate + NAD+ <=> H+ + CO2 + NADH (R00519, EC 1.17.1.9). Catalysed by formate dehydrogenase major subunit: fdoG_1 (RB151_044720), fdoG_2 (RB151_044730); formate dehydrogenase iron-sulfur subunit: fdoH (RB151_044710); formate dehydrogenase subunit gamma: fdoI (RB151_044700).
* Formyl-CoA <=> Oxalyl-CoA. Oxalyl-CoA <=> Formyl-CoA + CO2 (R01908, EC 4.1.1.8). Catalysed by oxalyl-CoA decarboxylase: oxc (RB151_044680).
* Formyl-CoA + Oxalate <=> Oxalyl-CoA + Formate. Formyl-CoA + Oxalate <=> Formate + Oxalyl-CoA (R07290, EC 2.8.3.16). Catalysed by formyl-CoA transferase: frc_2 (RB151_044660), frc_3 (RB151_044690).
* L-Arginine <=> D-Arginine (R00567, EC 5.1.1.10). Catalysed by amino-acid racemase: RB151_019980; amino-acid racemase: alr_2.
* D-Arginine <=> 5-Guanidino-2-oxopentanoate. D-Arginine + 2-Oxo acid <=> 5-Guanidino-2-oxopentanoate + D-Amino acid (R02924, EC 2.6.1.21). Catalysed by D-alanine transaminase: dat.
* Indole <=> L-Tryptophan. L-Tryptophan + H2O <=> Indole + Pyruvate + Ammonia (R00673, EC 4.1.99.1). Catalysed by tryptophanase: tnaA (RB151_038050).
* Indole <=> L-Tryptophan. L-Serine + Indole <=> L-Tryptophan + H2O (R00674, EC 4.2.1.20). Catalysed by tryptophan synthase alpha chain: trpA; tryptophan synthase beta chain: trpB.
* Pyridoxal phosphate <=> Pyridoxamine phosphate. Pyridoxamine phosphate + H2O + Oxygen <=> Pyridoxal phosphate + Ammonia + Hydrogen peroxide (R00277, EC 1.4.3.5). Catalysed by pyridoxamine 5'-phosphate oxidase: pdxH.
* Pyridoxamine phosphate <=> Pyridoxamine. ATP + Pyridoxamine <=> ADP + Pyridoxamine phosphate (R02493, EC 2.7.1.35). Catalysed by pyridoxine kinase: pdxY, pdxK.
* D-Gluconic acid <=> 6-Phospho-D-gluconate. ATP + D-Gluconic acid <=> ADP + 6-Phospho-D-gluconate (R01737, EC 2.7.1.12). Catalysed by gluconokinase: gntK (RB151_004660).
* 2-Dehydro-3-deoxy-D-gluconate <=> (4S)-4,6-Dihydroxy-2,5-dioxohexanoate. 2-Dehydro-3-deoxy-D-gluconate + NAD+ <=> (4S)-4,6-Dihydroxy-2,5-dioxohexanoate + NADH + H+ (R01542, EC 1.1.1.127). Catalysed by 2-dehydro-3-deoxy-D-gluconate 5-dehydrogenase: kduD_2 (RB151_031610).
* O-Phospho-L-serine <=> L-Cysteine. O-Phospho-L-serine + Hydrogen sulfide <=> L-Cysteine + Orthophosphate (R07274, EC 2.5.1.47). Catalysed by cysteine synthase: cysK.
* O-Phospho-L-serine <=> L-Serine. ADP + L-Serine <=> AMP + O-Phospho-L-serine (R12342, EC 2.7.1.226). Catalysed by L-serine kinase (ADP): RB151_043990.
* Thiamine <=> Thiamin monophosphate. ATP + Thiamine <=> ADP + Thiamin monophosphate (R02134, EC 2.7.1.89). Catalysed by thiamine kinase: thiK (RB151_025460).
* Thymine <=> Thymidine. Thymidine + Orthophosphate <=> Thymine + 2-Deoxy-D-ribose 1-phosphate (R01570, EC 2.4.2.4). Catalysed by thymidine phosphorylase: deoA (RB151_006330).
* Thymidine <=> dTMP. ATP + Thymidine <=> ADP + dTMP (R01567, EC 2.7.1.21). Catalysed by thymidine kinase: tdk (RB151_023670).
* dTTP <=> dTMP. dTTP + H2O <=> dTMP + Diphosphate (R11323, EC 3.6.1.9, 3.6.1.-). Catalysed by nucleoside triphosphate diphosphatase: mazG; nucleoside triphosphate pyrophosphatase: yhdE.
* Thymidine <=> dTMP. dTMP + H2O <=> Thymidine + Orthophosphate (R01569, EC 3.1.3.5, 3.1.3.89). Catalysed by 5'-nucleotidase: yhcR; 5'/3'-nucleotidase: surE_1, surE_2; 5'-deoxynucleotidase: yfbR_2; 5'-nucleotidase / UDP-sugar diphosphatase: yfkN_2.
* 7,8-Diaminononanoate <=> 8-Amino-7-(carboxyamino)nonanoate. 7,8-Diaminononanoate + CO2 <=> 8-Amino-7-(carboxyamino)nonanoate (R12933, EC 6.3.3.3). Catalysed by dethiobiotin synthetase: bioD1_1, bioD1_2.
* 3-Hydroxypimeloyl-CoA <=> 3-Oxopimeloyl-CoA. 3-Hydroxypimeloyl-CoA + NAD+ <=> 3-Oxopimeloyl-CoA + NADH + H+ (R05305, EC 1.1.1.35). Catalysed by 3-hydroxyacyl-CoA dehydrogenase / enoyl-CoA hydratase / 3-hydroxybutyryl-CoA epimerase: fadJ; 3-hydroxyacyl-CoA dehydrogenase / enoyl-CoA hydratase / 3-hydroxybutyryl-CoA epimerase / enoyl-CoA isomerase: fadB.
* 3-Oxopimeloyl-CoA <=> Glutaryl-CoA. 3-Oxopimeloyl-CoA + CoA <=> Glutaryl-CoA + Acetyl-CoA (R05586, EC 2.3.1.16). Catalysed by acetyl-CoA acyltransferase: fadA, fadI.
* Biotin <=> Biotinyl-5'-AMP. ATP + Biotin <=> Diphosphate + Biotinyl-5'-AMP (R01074, EC 6.3.4.15). Catalysed by BirA family transcriptional regulator, biotin operon repressor / biotin---[acetyl-CoA-carboxylase] ligase: birA (RB151_042920).
* Biotinyl-5'-AMP <=> Holo-[carboxylase]. Biotinyl-5'-AMP + Apo-[carboxylase] <=> AMP + Holo-[carboxylase] (R05145, EC 6.3.4.15). Catalysed by BirA family transcriptional regulator, biotin operon repressor / biotin---[acetyl-CoA-carboxylase] ligase: birA.
* Allantoate <=> (S)-Ureidoglycine. Allantoate + H2O <=> (S)-Ureidoglycine + Ammonia + CO2 (R02423, EC 3.5.3.9). Catalysed by allantoate deiminase: hyuC.
* Urea <=> HCO3-. Urea + 2 H2O <=> HCO3- + 2 Ammonia (R13420, EC 3.5.1.5). Catalysed by urease subunit alpha: ureC_1 (RB151_008840), ureC_2 (RB151_036590); urease subunit beta: ureB_1 (RB151_008830), ureB_2 (RB151_036580); urease subunit gamma: ureA_1 (RB151_008820), ureA_2 (RB151_036570).
* HCO3- <=> CO2. HCO3- + H+ <=> CO2 + H2O (R10092, EC 4.2.1.1). Catalysed by carbonic anhydrase: can (RB151_034250).
* S-Adenosyl-L-homocysteine <=> S-Inosyl-L-homocysteine. S-Adenosyl-L-homocysteine + H2O <=> S-Inosyl-L-homocysteine + Ammonia (R00193, EC 3.5.4.28). Catalysed by 5-methylthioadenosine/S-adenosylhomocysteine deaminase: mtaD.
* Tetrahydrobiopterin <=> 7,8-Dihydrobiopterin. Tetrahydrobiopterin + NADP+ <=> 7,8-Dihydrobiopterin + NADPH + H+ (R11765, EC 1.5.1.3). Catalysed by dihydrofolate reductase: folA.
* O-Acetyl-L-serine <=> S-Sulfo-L-cysteine. O-Acetyl-L-serine + Thiosulfate <=> S-Sulfo-L-cysteine + Acetate (R03132, EC 2.5.1.144). Catalysed by S-sulfo-L-cysteine synthase (O-acetyl-L-serine-dependent): cysM (RB151_027730).
* N-Acetylneuraminate <=> N-Acetyl-D-mannosamine. N-Acetylneuraminate <=> N-Acetyl-D-mannosamine + Pyruvate (R01811, EC 4.1.3.3). Catalysed by N-acetylneuraminate lyase: nanA (RB151_025140).
* Galactosylceramide <=> Sulfatide. Sulfatide + H2O <=> Galactosylceramide + Sulfate (R04856, EC 3.1.6.1). Catalysed by arylsulfatase: RB151_031720, atsA_2 (RB151_041280).
* Reduced FMN <=> Prenylated FMNH2. Dimethylallyl phosphate + Reduced FMN <=> Prenylated FMNH2 + Orthophosphate (R11225, EC 2.5.1.129). Catalysed by flavin prenyltransferase: ubiX.
* 2-Hydroxyhepta-2,4-dienedioate <=> 2,4-Dihydroxyhept-2-enedioate. 2-Hydroxyhepta-2,4-dienedioate + H2O <=> 2,4-Dihydroxyhept-2-enedioate (R06897, EC 4.2.1.-). Catalysed by 2-oxo-hept-3-ene-1,7-dioate hydratase: tesE (RB151_008070).
* 2-Oxohept-3-enedioate <=> 2,4-Dihydroxyhept-2-enedioate. 2-Oxohept-3-enedioate + H2O <=> 2,4-Dihydroxyhept-2-enedioate (R04132, EC 4.2.1.-). Catalysed by 2-oxo-hept-3-ene-1,7-dioate hydratase: tesE.
* S-(Hydroxymethyl)glutathione <=> S-Formylglutathione. S-(Hydroxymethyl)glutathione + NAD+ <=> S-Formylglutathione + NADH + H+ (R06983, EC 1.1.1.284). Catalysed by S-(hydroxymethyl)glutathione dehydrogenase / alcohol dehydrogenase: RB151_029190, frmA.
* S-Formylglutathione <=> Formate. S-Formylglutathione + H2O <=> Formate + Glutathione (R00527, EC 3.1.2.12). Catalysed by S-formylglutathione hydrolase: frmB (RB151_029730).
* D-Galactaro-1,4-lactone <=> 5-Dehydro-4-deoxy-D-glucarate (R10847, EC 5.5.1.27). Catalysed by D-galactarolactone cycloisomerase: rhmD (RB151_022700).
* Molybdoenzyme molybdenum cofactor <=> Guanylyl molybdenum cofactor. Molybdoenzyme molybdenum cofactor + GTP <=> Guanylyl molybdenum cofactor + Diphosphate (R11581, EC 2.7.7.77). Catalysed by molybdenum cofactor guanylyltransferase: mobA (RB151_003520).
* Molybdoenzyme molybdenum cofactor <=> Cytidylyl molybdenum cofactor. Molybdoenzyme molybdenum cofactor + CTP <=> Cytidylyl molybdenum cofactor + Diphosphate (R11582, EC 2.7.7.76). Catalysed by molybdenum cofactor cytidylyltransferase: RB151_034750.
* 5-Oxoproline <=> L-Glutamate. ATP + 5-Oxoproline + 2 H2O <=> ADP + Orthophosphate + L-Glutamate (R00251, EC 3.5.2.9). Catalysed by 5-oxoprolinase (ATP-hydrolysing) subunit A: RB151_026310.
* Propanoate <=> Propanoyl-CoA. ATP + Propanoate + CoA <=> AMP + Diphosphate + Propanoyl-CoA (R00925, EC 6.2.1.1). Catalysed by acetyl-CoA synthetase: acs.
* Propanoate <=> Propanoyl-CoA. Acetyl-CoA + Propanoate <=> Acetate + Propanoyl-CoA (R00928, EC 2.8.3.1). Catalysed by propionate CoA-transferase: ydiF.
* Propanoate <=> Propanoyl phosphate. ATP + Propanoate <=> ADP + Propanoyl phosphate (R01353, EC 2.7.2.1). Catalysed by acetate kinase: ackA.
* D-Galactosamine 6-phosphate <=> D-Tagatose 6-phosphate. D-Galactosamine 6-phosphate + H2O <=> D-Tagatose 6-phosphate + Ammonia (R08365, EC 3.5.99.-). Catalysed by D-galactosamine 6-phosphate deaminase/isomerase: agaS (RB151_031680).
* D-Tagatose 6-phosphate <=> D-Tagatose 1,6-bisphosphate. D-Tagatose 6-phosphate + ATP <=> D-Tagatose 1,6-bisphosphate + ADP (R03236, EC 2.7.1.11). Catalysed by 6-phosphofructokinase 1: pfkA.
* D-Tagatose 1,6-bisphosphate <=> D-Glyceraldehyde 3-phosphate. D-Tagatose 1,6-bisphosphate <=> Glycerone phosphate + D-Glyceraldehyde 3-phosphate (R01069, EC 4.1.2.40). Catalysed by tagatose 1,6-diphosphate aldolase GatY/KbaY: gatY (RB151_031740); D-tagatose-1,6-bisphosphate aldolase subunit GatZ/KbaZ: kbaZ (RB151_031690).
* D-Tagatose 6-phosphate <=> D-Tagatose 1,6-bisphosphate. CTP + D-Tagatose 6-phosphate <=> CDP + D-Tagatose 1,6-bisphosphate (R03237, EC 2.7.1.11). Catalysed by 6-phosphofructokinase 1: pfkA.
* D-Tagatose 6-phosphate <=> D-Tagatose 1,6-bisphosphate. UTP + D-Tagatose 6-phosphate <=> UDP + D-Tagatose 1,6-bisphosphate (R03238, EC 2.7.1.11). Catalysed by 6-phosphofructokinase 1: pfkA.
* D-Tagatose 6-phosphate <=> D-Tagatose 1,6-bisphosphate. ITP + D-Tagatose 6-phosphate <=> IDP + D-Tagatose 1,6-bisphosphate (R03239, EC 2.7.1.11). Catalysed by 6-phosphofructokinase 1: pfkA.
* myo-Inositol 4-phosphate <=> myo-Inositol. myo-Inositol 4-phosphate + H2O <=> myo-Inositol + Orthophosphate (R01186, EC 3.1.3.25). Catalysed by myo-inositol-1(or 4)-monophosphatase: suhB.
* Glycerone <=> Glycerone phosphate. Phosphoenolpyruvate + Glycerone <=> Pyruvate + Glycerone phosphate (R01012, EC 2.7.1.121). Catalysed by phosphoenolpyruvate---glycerone phosphotransferase subunit DhaK: dhaK (RB151_018760); phosphoenolpyruvate---glycerone phosphotransferase subunit DhaL: dhaL (RB151_018770).
* Putrescine <=> N-Acetylputrescine. Acetyl-CoA + Putrescine <=> CoA + N-Acetylputrescine (R01154, EC 2.3.1.57). Catalysed by diamine N-acetyltransferase: RB151_006960, bltD_1 (RB151_018580), speG_2 (RB151_024670), bltD_3 (RB151_036030).
* 3,4-Dihydroxymandelaldehyde <=> 3,4-Dihydroxyphenylethyleneglycol. 3,4-Dihydroxyphenylethyleneglycol + NAD+ <=> 3,4-Dihydroxymandelaldehyde + NADH + H+ (R04880, EC 1.1.1.1). Catalysed by S-(hydroxymethyl)glutathione dehydrogenase / alcohol dehydrogenase: RB151_029190, frmA; acetaldehyde dehydrogenase / alcohol dehydrogenase: adhE_1, adhE_2.
* Creatinine <=> N-Methylhydantoin. Creatinine + H2O <=> N-Methylhydantoin + Ammonia (R02922, EC 3.5.4.21). Catalysed by cytosine/creatinine deaminase: codA.
* L-Glutamate 5-semialdehyde <=> L-Glutamate. L-Glutamate 5-semialdehyde + NAD+ + H2O <=> L-Glutamate + NADH + H+ (R00245, EC 1.2.1.88). Catalysed by RHH-type transcriptional regulator, proline utilization regulon repressor / proline dehydrogenase / delta 1-pyrroline-5-carboxylate dehydrogenase: putA_1.
* 3'-Phosphoadenylyl sulfate <=> Adenylyl sulfate. 3'-Phosphoadenylyl sulfate + H2O <=> Adenylyl sulfate + Orthophosphate (R00508, EC 3.1.3.7). Catalysed by 3'(2'), 5'-bisphosphate nucleotidase: cysQ (RB151_041470).
* Galactitol <=> Galactitol 1-phosphate. Galactitol + Protein N(pi)-phospho-L-histidine <=> Galactitol 1-phosphate + Protein histidine (R05570, EC 2.7.1.200). Catalysed by galactitol PTS system EIIC component: gatC (RB151_011060).
* Raffinose <=> Melibiose. Raffinose + H2O <=> Melibiose + D-Fructose (R02410, EC 3.2.1.26). Catalysed by beta-fructofuranosidase: sacA.
* Stachyose <=> D-Gal alpha 1->6D-Gal alpha 1->6D-Glucose. Stachyose + H2O <=> D-Gal alpha 1->6D-Gal alpha 1->6D-Glucose + D-Fructose (R03635, EC 3.2.1.26). Catalysed by beta-fructofuranosidase: sacA.
* sn-Glycerol 3-phosphate <=> Glycerone phosphate. sn-Glycerol 3-phosphate + NAD+ <=> Glycerone phosphate + NADH + H+ (R00842, EC 1.1.1.94). Catalysed by glycerol-3-phosphate dehydrogenase (NAD(P)+): gpsA (RB151_044150).
* sn-Glycerol 3-phosphate <=> Glycerone phosphate. sn-Glycerol 3-phosphate + NADP+ <=> Glycerone phosphate + NADPH + H+ (R00844, EC 1.1.1.94). Catalysed by glycerol-3-phosphate dehydrogenase (NAD(P)+): gpsA.
* sn-Glycerol 3-phosphate <=> Glycerol. ATP + Glycerol <=> ADP + sn-Glycerol 3-phosphate (R00847, EC 2.7.1.30). Catalysed by glycerol kinase: glpK_1 (RB151_033730), glpK_2 (RB151_043340).
* sn-Glycerol 3-phosphate <=> Glycerone phosphate. sn-Glycerol 3-phosphate + FAD <=> Glycerone phosphate + FADH2 (R00848, EC 1.1.5.3). Catalysed by glycerol-3-phosphate dehydrogenase: glpD (RB151_002590), glpA_1 (RB151_033720), glpA_2 (RB151_038410); glycerol-3-phosphate dehydrogenase subunit B: glpB (RB151_038400); glycerol-3-phosphate dehydrogenase subunit C: glpC (RB151_038390).
* sn-Glycerol 3-phosphate <=> 1-Acyl-sn-glycerol 3-phosphate. Acyl phosphate + sn-Glycerol 3-phosphate <=> 1-Acyl-sn-glycerol 3-phosphate + Orthophosphate (R12241, EC 2.3.1.275). Catalysed by acyl phosphate:glycerol-3-phosphate acyltransferase: plsY (RB151_036230).
* 1-Organyl-2-lyso-sn-glycero-3-phosphocholine <=> 1-Radyl-2-acyl-sn-glycero-3-phosphocholine. 1-Radyl-2-acyl-sn-glycero-3-phosphocholine + H2O <=> 1-Organyl-2-lyso-sn-glycero-3-phosphocholine + Carboxylate (R07387, EC 3.1.1.4). Catalysed by phospholipase A1/A2: pldA.
* 1,2-Diacyl-sn-glycerol <=> Phosphatidate. ATP + 1,2-Diacyl-sn-glycerol <=> ADP + Phosphatidate (R02240, EC 2.7.1.107). Catalysed by diacylglycerol kinase (ATP): dgkA (RB151_004470).
* N-Acetyl-D-glucosamine 6-phosphate <=> D-Glucosamine 6-phosphate. N-Acetyl-D-glucosamine 6-phosphate + H2O <=> D-Glucosamine 6-phosphate + Acetate (R02059, EC 3.5.1.25). Catalysed by N-acetylglucosamine-6-phosphate deacetylase: nagA_1 (RB151_010930), nagA_2 (RB151_011580).
* N-Acetyl-D-glucosamine 6-phosphate <=> N-Acetyl-D-mannosamine 6-phosphate (R02087, EC 5.1.3.9). Catalysed by N-acylglucosamine-6-phosphate 2-epimerase: nanE (RB151_025090).
* N-Acetyl-D-glucosamine 6-phosphate <=> N-Acetylmuramic acid 6-phosphate. (R)-Lactate + N-Acetyl-D-glucosamine 6-phosphate <=> N-Acetylmuramic acid 6-phosphate + H2O (R08555, EC 4.2.1.126). Catalysed by N-acetylmuramic acid 6-phosphate etherase: murQ_1 (RB151_003700), murQ_2 (RB151_012000).
* 5-Dehydro-4-deoxy-D-glucuronate <=> (4S)-4,6-Dihydroxy-2,5-dioxohexanoate (R04383, EC 5.3.1.17). Catalysed by 4-deoxy-L-threo-5-hexosulose-uronate ketol-isomerase: kduI (RB151_031620).
* 4-Deoxy-L-threo-hex-4-enopyranuronate <=> 5-Dehydro-4-deoxy-D-glucuronate (R13196, EC 4.2.99.25). Catalysed by unsaturated pyranuronate lyase: RB151_022720.
* CDP-diacylglycerol <=> Phosphatidylglycerophosphate. CDP-diacylglycerol + sn-Glycerol 3-phosphate <=> CMP + Phosphatidylglycerophosphate (R01801, EC 2.7.8.5). Catalysed by CDP-diacylglycerol---glycerol-3-phosphate 3-phosphatidyltransferase: pgsA (RB151_018310).
* Phosphatidylglycerophosphate <=> Phosphatidylglycerol. Phosphatidylglycerophosphate + H2O <=> Phosphatidylglycerol + Orthophosphate (R02029, EC 3.1.3.27). Catalysed by phosphatidylglycerophosphatase A: pgpA (RB151_007220).
* Cardiolipin <=> Phosphatidylglycerol. 2 Phosphatidylglycerol <=> Cardiolipin + Glycerol (R07390, EC 2.7.8.-). Catalysed by cardiolipin synthase A/B: cls (RB151_023560).
* D-Glucose 6-phosphate <=> D-Fructose 6-phosphate (R00771, EC 5.3.1.9). Catalysed by glucose-6-phosphate isomerase: pgi.
* D-Ornithine <=> 5-Amino-2-oxopentanoic acid. D-Ornithine + 2-Oxo acid <=> 5-Amino-2-oxopentanoic acid + D-Amino acid (R02459, EC 2.6.1.21). Catalysed by D-alanine transaminase: dat.
* Glutathione <=> Cys-Gly. Glutathione + H2O <=> Cys-Gly + L-Glutamate (R00494, EC 3.4.19.13). Catalysed by gamma-glutamyltranspeptidase / glutathione hydrolase: ggt (RB151_007080).
* Cys-Gly <=> Glycine + L-Cysteine. Cys-Gly + H2O <=> L-Cysteine + Glycine (R00899, EC 3.4.11.1, 3.4.11.2, 3.4.11.23, 3.4.13.-). Catalysed by leucyl aminopeptidase: pepA_2 (RB151_040540); aminopeptidase N: pepN (RB151_013400); dipeptidase D: pepD (RB151_009860); PepB aminopeptidase: pepB (RB151_027950).
* Glutathione <=> (5-L-Glutamyl)-L-amino acid. Glutathione + L-Amino acid <=> Cys-Gly + (5-L-Glutamyl)-L-amino acid (R01262, EC 2.3.2.2). Catalysed by gamma-glutamyltranspeptidase / glutathione hydrolase: ggt.
* Glutathione <=> R-S-Glutathione. RX + Glutathione <=> Halide + R-S-Glutathione (R03522, EC 2.5.1.18). Catalysed by glutathione S-transferase: yfcG (RB151_003440), gstB_1 (RB151_012510), gstB_2 (RB151_019710), gstB_3 (RB151_020000), gst (RB151_022820), gstB_4 (RB151_022830), gstB_5 (RB151_030970).
* R-S-Glutathione <=> R-S-Cysteinylglycine. R-S-Glutathione + H2O <=> R-S-Cysteinylglycine + L-Glutamate (R03916, EC 2.3.2.2). Catalysed by gamma-glutamyltranspeptidase / glutathione hydrolase: ggt.
* R-S-Cysteinylglycine <=> S-Substituted L-cysteine. R-S-Cysteinylglycine + H2O <=> S-Substituted L-cysteine + Glycine (R04951, EC 3.4.11.1, 3.4.11.2, 3.4.11.23, 3.4.13.-). Catalysed by leucyl aminopeptidase: pepA_2; aminopeptidase N: pepN; dipeptidase D: pepD; PepB aminopeptidase: pepB.
* Glutathione disulfide <=> Glutathione. 2 Glutathione + NADP+ <=> Glutathione disulfide + NADPH + H+ (R00115, EC 1.8.1.7). Catalysed by glutathione reductase (NADPH): gor (RB151_003430).
* Tetrathionate <=> Thiosulfate. Tetrathionate + 2 e- <=> 2 Thiosulfate (R10150). Catalysed by tetrathionate reductase subunit A: ttrA (RB151_014280); tetrathionate reductase subunit B: ttrB (RB151_014260); tetrathionate reductase subunit C: ttrC (RB151_014270).
* L-Fuculose 1-phosphate <=> Glycerone phosphate. L-Fuculose 1-phosphate <=> Glycerone phosphate + (S)-Lactaldehyde (R02262, EC 4.1.2.17). Catalysed by L-fuculose-phosphate aldolase: fucA_2.
* Nitroalkane <=> Nitrite. Ethylnitronate + Oxygen + Reduced FMN <=> Acetaldehyde + Nitrite + FMN + H2O (R00025, EC 1.13.12.16). Catalysed by nitronate monooxygenase: RB151_003390.
* Pyridoxal <=> Pyridoxal phosphate. Pyridoxal phosphate + H2O <=> Pyridoxal + Orthophosphate (R00173, EC 3.1.3.74). Catalysed by pyridoxal phosphatase: ybhA_1 (RB151_011600); sugar-phosphatase / pyridoxal phosphatase: yigL.
* (R)-Malate <=> Pyruvate. (R)-Malate + NAD+ <=> Pyruvate + CO2 + NADH + H+ (R00215, EC 1.1.1.83). Catalysed by tartrate dehydrogenase/decarboxylase / D-malate dehydrogenase: dmlA (RB151_006260).
* 4-Hydroxy-2-oxoglutarate <=> Glyoxylate. 4-Hydroxy-2-oxoglutarate <=> Pyruvate + Glyoxylate (R00470, EC 4.1.3.42). Catalysed by 2-dehydro-3-deoxyphosphogluconate aldolase / (4S)-4-hydroxy-2-oxoglutarate aldolase: eda_1, eda_2.
* L-Asparagine <=> L-Aspartate. ATP + L-Aspartate + Ammonia <=> AMP + Diphosphate + L-Asparagine (R00483, EC 6.3.1.1). Catalysed by aspartate--ammonia ligase: asnA (RB151_000370).
* L-Asparagine <=> L-Aspartate. L-Asparagine + H2O <=> L-Aspartate + Ammonia (R00485, EC 3.5.1.1). Catalysed by L-asparaginase: ansB_1 (RB151_013010), ansA (RB151_023800), ansB_2 (RB151_032000).
* Nitrile <=> Ammonia. Nitrile + 2 H2O <=> Carboxylate + Ammonia (R00540, EC 3.5.5.1). Catalysed by nitrilase: nitA.
* ITP <=> IDP. ITP + H2O <=> IDP + Orthophosphate (R00719, EC 3.6.1.73). Catalysed by inosine/xanthosine triphosphatase: yjjX (RB151_006520).
* ITP <=> IMP. ITP + H2O <=> IMP + Diphosphate (R00720, EC 3.6.1.66). Catalysed by XTP/dITP diphosphohydrolase: rdgB; nucleoside triphosphate diphosphatase: mazG.
* ITP <=> IDP. ATP + IDP <=> ADP + ITP (R00722, EC 2.7.4.6). Catalysed by nucleoside-diphosphate kinase: ndk.
* Ethanol <=> Acetaldehyde. Ethanol + NAD+ <=> Acetaldehyde + NADH + H+ (R00754, EC 1.1.1.1). Catalysed by S-(hydroxymethyl)glutathione dehydrogenase / alcohol dehydrogenase: RB151_029190, frmA; acetaldehyde dehydrogenase / alcohol dehydrogenase: adhE_1, adhE_2.
* Mannitol <=> D-Fructose. Mannitol + NAD+ <=> D-Fructose + NADH + H+ (R00868, EC 1.1.1.11). Catalysed by D-arabinitol 4-dehydrogenase: por_2 (RB151_018830).
* D-Ribose <=> D-Ribose 5-phosphate. ATP + D-Ribose <=> ADP + D-Ribose 5-phosphate (R01051, EC 2.7.1.15). Catalysed by ribokinase: rbsK_1 (RB151_000450), rbsK_2 (RB151_005250).
* ADP-ribose <=> D-Ribose 5-phosphate. ADP-ribose + H2O <=> AMP + D-Ribose 5-phosphate (R01054, EC 3.6.1.13, 3.6.1.-). Catalysed by ADP-ribose diphosphatase: nudF (RB151_036100); ADP compounds hydrolase: nudE (RB151_000800).
* Butanal <=> Butanoyl-CoA. Butanal + CoA + NAD+ <=> Butanoyl-CoA + NADH + H+ (R01172, EC 1.2.1.10). Catalysed by acetaldehyde dehydrogenase (acetylating): adhE_4; acetaldehyde dehydrogenase / alcohol dehydrogenase: adhE_1, adhE_2.
* O-Acetyl-L-homoserine <=> L-Homocysteine. O-Acetyl-L-homoserine + Hydrogen sulfide <=> L-Homocysteine + Acetate (R01287, EC 2.5.1.49). Catalysed by O-acetylhomoserine (thiol)-lyase: mdeA_1.
* 5-Methylcytosine <=> Thymine. 5-Methylcytosine + H2O <=> Thymine + Ammonia (R01411, EC 3.5.4.1). Catalysed by cytosine/creatinine deaminase: codA.
* 2-Dehydro-3-deoxy-D-xylonate <=> Pyruvate. 2-Dehydro-3-deoxy-D-xylonate <=> Pyruvate + Glycolaldehyde (R01782, EC 4.1.2.28). Catalysed by 2-dehydro-3-deoxy-D-pentonate aldolase: yagE (RB151_012970).
* Cob(I)alamin <=> Cobamide coenzyme. ATP + Cob(I)alamin <=> Triphosphate + Cobamide coenzyme (R01492, EC 2.5.1.17). Catalysed by cob(I)alamin adenosyltransferase: btuR.
* Deoxycytidine <=> dCMP. dCMP + H2O <=> Deoxycytidine + Orthophosphate (R01664, EC 3.1.3.5, 3.1.3.89). Catalysed by 5'-nucleotidase: yhcR; 5'/3'-nucleotidase: surE_1, surE_2; 5'-deoxynucleotidase: yfbR_2; 5'-nucleotidase / UDP-sugar diphosphatase: yfkN_2.

The pathway described above: Metabolic pathways - Providencia rettgeri
KEGG pathway prg01100
